AGORA2 Lactococcus garvieae LG9, a genome-scale metabolic model of Lactococcus garvieae LG9: subsystems with one or two reactions
Reactions are grouped by the subsystem they have in other AGORA2 strains.

Zeatin biosynthesis
1. 2-Isopentenyl-diphosphate:ATP delta2-isopentenyltransferase (2IPDPIPT)
   ATP + Dimethylallyl diphosphate + H+ <-> Isopentenyladenosine-5-triphosphate + Diphosphate  (cytoplasm)
   Genes: KS5_RS0104250 or WP_004257100.1
2. 2-Isopentenyl-diphosphate:ADP delta2-isopentenyltransferase (IPDPIPT)
   ADP + Dimethylallyl diphosphate + H+ <-> Isopnetenyladenosine-5-diphosphate + Diphosphate  (cytoplasm)
   Genes: WP_004257100.1 or KS5_RS0104250

Cyanoamino acid metabolism
1. 3-cyano-L-alanine carboxy-lyase (3-aminopropiononitrile-forming) (3CALACL)
   L-3-Cyanoalanine + 2 H+ <-> 3-Aminopropiononitrile + CO2  (cytoplasm)
   Genes: I6G86_RS08320 [WP_016170893.1]
2. (Z)-phenylacetaldehyde-oxime hydro-lyase (PACALDOHL)
   (Z)-Phenylacetaldehyde oxime <-> Benzyl cyanide + H2O  (cytoplasm)
   Genes: KS5_RS0107940 or alr [WP_014024451.1]

Steroid metabolism
1. Acetyl-CoA:cortisol O-acetyltransferase (ACCOACORAT)
   Acetyl-CoA + cortisol <-> CoA + Hydrocortisone acetate  (cytoplasm)
   Genes: cysE [WP_003133482.1]

Butanoate metabolism
1. acetolactate decarboxylase (ACLDC), EC 4.1.1.5
   (S)-2-Acetolactate + H+ -> (R)-Acetoin + CO2  (cytoplasm)
   Genes: WP_004257238.1 or I6G86_RS07725 [WP_016170953.1] or KS5_RS0103895 or KS5_RS0105245
2. acetoin dehydrogenase complex (ACTNDH), EC 2.3.1.190
   (R)-Acetoin + CoA + NAD+ <-> Acetaldehyde + Acetyl-CoA + H+ + NADH  (cytoplasm)
   Genes: KS5_RS0108120 and KS5_RS0108115 and unknown gene and KS5_RS0108130

Atrazine degradation
1. biuret amidohydrolase (BUAMDH)
   Biuret + H2O <-> Allophanate + Ammonium  (cytoplasm)
   Genes: WP_003134195.1 or KS5_RS0108215
2. Biuret amidohydrolase (BURTADH)
   Biuret + H2O + H+ <-> CO2 + Ammonium + Urea  (cytoplasm)
   Genes: WP_003134195.1 or KS5_RS0108215

C5-branched dibasic acid metabolism
1. (3S)-citryl-CoA oxaloacetate-lyase (acetyl-CoA-forming) (CCOAOAAL)
   (3S)-Citryl-CoA <-> Acetyl-CoA + H+ + Oxaloacetate  (cytoplasm)
   Genes: WP_019299103.1
2. methyloxaloacetate carboxy-lyase (2-oxobutanoate-forming) (MOACL)
   2-Oxobutanoate + CO2 <-> H+ + Methyloxaloacetate  (cytoplasm)
   Genes: KS5_RS0102965 or WP_029345143.1

Beta-alanine metabolism
1. N-(D-1-carboxyethyl)-beta-alanine:NAD+ oxidoreductase(beta-alanine-forming) (CEBALAOR)
   beta-Alanopine + H2O + NAD+ <-> beta-alanine + H+ + NADH + Pyruvate  (cytoplasm)
   Genes: KS5_RS0104285 or WP_019336130.1 or KS5_RS0102645
2. N-Acetyl-beta-alanine amidohydrolase (NABALAAH)
   H2O + N-Acetyl-beta-alanine <-> Acetate + beta-alanine  (cytoplasm)
   Genes: KS5_RS0107470 or KS5_RS0109785 or WP_004258352.1 or WP_019299560.1

Caffeine metabolism
1. Caffeate carboxy-lyase (CFTCL)
   trans-caffeate + H+ <-> 3,4-Dihydroxystyrene + CO2  (cytoplasm)
   Genes: I6G86_RS08320 [WP_016170893.1]

Toluene degradation
1. 4-Carboxymethyl-4-methylbut-2-en-1,4-olide methylmutase (CMMBMM)
   4-Methylmuconolactone <-> 3-Methylmuconolactone  (cytoplasm)
   Genes: WP_019336216.1

Heme synthesis
1. Coproporphyrinogen Oxidase (O2 Required) (CPPPGO), EC 1.3.3.3
   Coproporphyrinogen III + 2 H+ + O2 -> 2 CO2 + 2 H2O + Protoporphyrinogen IX  (cytoplasm)
   Genes: KS5_RS0107285
2. Ferrochelatase, Cytosol (FCLTc)
   Fe2+ + Protoporphyrin -> 2 H+ + Protoheme  (cytoplasm)
   Genes: KS5_RS0103280

Nicotine degradation
1. 2,3-Dimethylmalate pyruvate-lyase (DMMPL)
   2,3-Dimethylmalate <-> Propionate + Pyruvate  (cytoplasm)
   Genes: menB [WP_019291846.1]

Vitamin C metabolism
1. 2, 3-Dioxo-L-Gulonate Decarboxylase (L-Lyxonate-Forming) (DOGULND1), EC 4.1.1.-
   (4R,5S)-4,5,6-trihydroxy-2,3-dioxohexanoate + H2O -> CO2 + L-lyxonate  (cytoplasm)
   Genes: I6G86_RS08320 [WP_016170893.1]
2. 2, 3-Dioxo-L-Gulonate Decarboxylase (L-Xylonate-Forming) (DOGULND2), EC 4.1.1.-
   (4R,5S)-4,5,6-trihydroxy-2,3-dioxohexanoate + H2O -> CO2 + L-xylonate  (cytoplasm)
   Genes: I6G86_RS08320 [WP_016170893.1]

Methane metabolism
1. alpha,beta-Dihydroxyethyl-TPP:formaldehyde glycolaldehydetransferase (FALDGAT)
   alpha,beta-Dihydroxyethyl-ThDP + formaldehyde <-> glycerone + H+ + Thiamine diphosphate  (cytoplasm)
   Genes: WP_019299848.1
2. D-Xylulose-5-phosphate:formaldehyde glycolaldehydetransferase (X5PGAT)
   formaldehyde + D-xylulose 5-phosphate(2-) <-> glycerone + Glyceraldehyde 3-phosphate  (cytoplasm)
   Genes: WP_019299848.1

Histidine metabolism
1. formimidoylglutamase (FGLU), EC 3.5.3.8
   N-Formimidoyl-L-glutamate + H2O + H+ -> Formamide + L-glutamate  (cytoplasm)
   Genes: KS5_RS0109275
2. N-Formyl-L-aspartate amidohydrolase (NFASPAH)
   H2O + N-Formyl-L-aspartate <-> L-aspartate + Formate  (cytoplasm)
   Genes: KS5_RS0110730

Urea cycle
1. L-Glutamate 5-Semialdehyde Dehydratase (Spontaneous) (G5SADs)
   L-Glutamate 5-semialdehyde -> 1-Pyrroline-5-carboxylate + H2O + H+  (cytoplasm)
2. ornithine carbamoyltransferase (OCBT), EC 2.1.3.3
   Carbamoyl phosphate + Ornithine <-> L-citrulline + H+ + phosphate  (cytoplasm)
   Genes: 1091039.4.199_21.peg

Ascorbate and aldarate metabolism
1. galactarate dehydratase (GALCTD), EC 4.2.1.42
   D-Galactarate -> 5-Dehydro-4-deoxy-D-glucarate + H2O  (cytoplasm)
   Genes: KS5_RS0101140 or rfbB [WP_014024152.1]
2. L-Gulono-1,4-lactone lactonohydrolase (LGCN14LACH)
   L-gulono-1,4-lactone + H2O <-> L-gulonate + H+  (cytoplasm)
   Genes: WP_003133570.1

tRNA Charging
1. Glutamyl-tRNA synthetase (GLUTRS), EC 6.1.1.17
   ATP + L-glutamate + tRNA (Glu) -> AMP + L-Glutamyl-tRNA(Glu) + Diphosphate  (cytoplasm)
   Genes: KS5_RS0100475

Xylene degradation
1. 2-Hydroxy-3-carboxy-6-oxo-7-methylocta-2,4-dienoate carboxy-lyase (HCMODCL)
   2-Hydroxy-3-carboxy-6-oxo-7-methylocta-2,4-dienoate + H+ <-> 2-Hydroxy-6-oxo-7-methylocta-2,4-dienoate + CO2  (cytoplasm)
   Genes: I6G86_RS08320 [WP_016170893.1]

Glycosphingolipid metabolism
1. Beta-Galactosidase (HMR_0819), EC 3.2.1.23
   gibberellin A1(1-) + H2O -> GA2 + D-Galactose  (cytoplasm)
   Genes: WP_019299506.1

Arachidonic acid metabolism
1. Glutathione Peroxidase (HMR_0960), EC 1.11.1.9
   5(S)-HPETE(1-) + 2 Reduced glutathione -> 5(S)-HETE + Oxidized glutathione + H2O  (cytoplasm)
   Genes: WP_004257591.1

Bile acid synthesis
1. 24-Hydroxycholesterol 7Alpha-Hydroxylase (HMR_1737), EC 1.14.13.99
   H+ + NADPH + O2 + (24S)-24-hydroxycholesterol -> H2O + NADP+ + (24S)-7alpha,24-dihydroxycholesterol  (cytoplasm)
   Genes: WP_004256474.1
2. Alcohol Dehydrogenase Bile Acid Biosynthesis (r0739)
   NAD+ + 5beta-cholestane-3alpha,7alpha,26-triol <-> H+ + NADH + 3alpha,7alpha-dihydroxy-5beta-cholestan-26-al  (cytoplasm)
   Genes: KS5_RS0101820 or WP_035000444.1 or KS5_RS0103865 or WP_003133786.1

Biosynthesis of siderophore group nonribosomal peptides
1. isochorismatase (ICHORT), EC 3.3.2.1
   H2O + Isochorismate -> 2,3-Dihydro-2,3-dihydroxybenzoate + Pyruvate  (cytoplasm)
   Genes: WP_004258073.1

Lipopolysaccharide biosynthesis
1. 3-deoxy-manno-octulosonate cytidylyltransferase (KDOCT2), EC 2.7.7.38
   CTP + 3-Deoxy-D-manno-2-octulosonate -> CMP-3-deoxy-D-manno-octulosonate + Diphosphate  (cytoplasm)
   Genes: I6G86_RS02690 [WP_003133509.1] or KS5_RS0100645
2. dTDP-4-dehydrorhamnose reductase, reversible (TDPDRRr), EC 1.1.1.133
   dTDP-4-dehydro-6-deoxy-L-mannose(2-) + H+ + NADPH <-> dTDP-L-rhamnose + NADP+  (cytoplasm)
   Genes: KS5_RS0101145 or KS5_RS0101425 or KS5_RS0101145 or KS5_RS0101425

Histone phosphorylation
1. [Protein]-L-serine epimerase (LSERE)
   Protein serine <-> [Protein]-D-serine  (cytoplasm)
   Genes: KS5_RS0106280 or WP_004257061.1
2. ATP:protein-L-histidine N(pi)-phosphotransferase (PHPT)
   ATP + Protein histidine -> ADP + H+ + Protein N-pros-phosphohistidine  (cytoplasm)
   Genes: WP_003133320.1 or WP_003133318.1 or KS5_RS0110390 or KS5_RS0110385

Primary amine metabolism
1. N-Methyl-2-oxoglutaramate methylamidohydrolase (MOGMAH)
   H2O + N-Methyl-2-oxoglutaramate <-> 2-Oxoglutarate + methylammonium  (cytoplasm)
   Genes: WP_003133204.1 or WP_019299290.1

Chloroalkane and chloroalkene degradation
1. 3-oxopropanoate synthase (MSAS), EC 4.1.1.-
   Acetaldehyde + CO2 -> H+ + 3-oxopropanoate  (cytoplasm)
   Genes: I6G86_RS08320 [WP_016170893.1]

Unassigned
1. Oxaloacetate Decarboxylase (OAADC), EC 1.1.1.38, 1.1.1.40, 4.1.1.-, 4.1.1.3
   H+ + Oxaloacetate -> CO2 + Pyruvate  (cytoplasm)
   Genes: WP_029345143.1 or KS5_RS0102965
2. ATP:(R)-Glycerate 3-Phosphotransferase Ec:2.7.1.31 (r0339)
   ATP + D-glycerate -> 3-Phospho-D-glycerate + ADP + H+  (cytoplasm)
   Genes: KS5_RS0107880 or WP_019298880.1 or KS5_RS0106925 or WP_019299113.1

Oxidative phosphorylation
1. Inorganic Diphosphatase (PPA), EC 3.6.1.1
   H2O + Diphosphate -> H+ + 2 phosphate  (cytoplasm)
   Genes: KS5_RS0106605 or WP_004259251.1

Lipoate metabolism
1. RE1944 (RE1944C), EC 2.3.1.65
   ATP + Lipoate <-> lipoyl-AMP(1-) + Diphosphate  (cytoplasm)
   Genes: KS5_RS0108135

Isoquinoline alkaloid biosynthesis
1. S-Adenosyl-L-methionine:unsaturated-phospholipid methyltransferase (SALMMT)
   S-Adenosyl-L-methionine + Phospholipid olefinic fatty acid <-> S-Adenosyl-L-homocysteine + H+ + Phospholipid methylene fatty acid  (cytoplasm)
   Genes: KS5_RS0109900

ROS detoxification
1. Superoxide Dismutase (SPODM), EC 1.15.1.1
   2 H+ + 2 superoxide -> Hydrogen peroxide + O2  (cytoplasm)
   Genes: KS5_RS0102950
2. hydrogen peroxide reductase (thioredoxin) (THIORDXi), EC 1.11.1.7
   Hydrogen peroxide + Reduced thioredoxin -> 2 H2O + Oxidized thioredoxin  (cytoplasm)
   Genes: KS5_RS0107820

CoA catabolism
1. ATP:Pantothenate 4-Phosphotransferase (r0679), EC 2.7.1.33
   N-[(R)-pantothenoyl]-L-cysteinate + ATP <-> N-((R)-4-Phosphopantothenoyl)-L-cysteine + ADP + H+  (cytoplasm)
   Genes: KS5_RS0109390